Ethylbenzene degradation in Pseudomonas mendocina (strain ymp)
Subsystem of Path2Models BMID000000140795, a genome-scale metabolic model of Pseudomonas mendocina (strain ymp). It holds 1 reaction and 1 gene.
The model assigns no subsystems; reactions are grouped by the KEGG pathway of their KEGG reaction, so a group may be only a fragment of its pathway. Arrows are two-way because the pipeline did not curate directions.

1. R05506 (MNXR59866_i), EC 2.3.1.-, 2.3.1.16
   CoA + 3-oxo-3-phenylpropionyl-CoA ⇌ acetyl-CoA(4-) + benzoyl-CoA  (intracellular)
   Genes: Pmen_1581
   KEGG R05506